L_sakei_subsp_sakei (behzadk/ParaGEM): Cofactor and Prosthetic Group Biosynthesis
Organism: an organism or community that the file does not name
47 reactions and 36 genes.
The model file names no subsystems; reactions are grouped by the subsystem or pathway that their identifiers have in BiGG, VMH, KEGG or MetaCyc, so a group may be only a fragment of its pathway.

reaction | equation | compartment | EC | gene rule | PMID
ADCL: 4-aminobenzoate synthase | 4-amino-4-deoxychorismate -> 4-Aminobenzoate + H+ + Pyruvate | cytosol | 4.1.3.38 | KRK71533_1 | -
DHPS2: Dihydropteroate synthase | 4-Aminobenzoate + 6-hydroxymethyl-dihydropterin pyrophosphate -> Dihydropteroate + Diphosphate | cytosol | 2.5.1.15 | KRK72434_1 | -
DHFS: Dihydrofolate synthase | ATP + Dihydropteroate + L-Glutamate -> ADP + 7,8-Dihydrofolate + H+ + Phosphate | cytosol | 6.3.2.17 | KRK72187_1 or KRK72435_1 | -
DHFR: Dihydrofolate reductase | 7,8-Dihydrofolate + H+ + Nicotinamide adenine dinucleotide phosphate - reduced <-> Nicotinamide adenine dinucleotide phosphate + 5,6,7,8-Tetrahydrofolate | cytosol | 1.5.1.3 | KRK70711_1 or KRK72339_1 | -
AMMQT8_2: S-adenosylmethione:2-demethylmenaquinone methyltransferase | 2-Demethylmenaquinone 8 + S-Adenosyl-L-methionine -> S-Adenosyl-L-homocysteine + H+ + Menaquinone 8 | cytosol | - | - | -
GTHOr: Glutathione oxidoreductase | Oxidized glutathione + H+ + Nicotinamide adenine dinucleotide phosphate - reduced <-> 2 Reduced glutathione + Nicotinamide adenine dinucleotide phosphate | cytosol | 1.8.1.7 | KRK69955_1 | -
GTPCI: GTP cyclohydrolase I | GTP + H2O -> 2-Amino-4-hydroxy-6-(erythro-1,2,3-trihydroxypropyl)dihydropteridine triphosphate + Formate + H+ | cytosol | 3.5.4.16 | KRK72436_1 | -
DNTPPA: Dihydroneopterin triphosphate pyrophosphatase | 2-Amino-4-hydroxy-6-(erythro-1,2,3-trihydroxypropyl)dihydropteridine triphosphate + H2O -> Dihydroneopterin monophosphate + H+ + Diphosphate | cytosol | 3.6.1.67 | KRK72357_1 | -
DNMPPA: Dihydroneopterin monophosphate dephosphorylase | Dihydroneopterin monophosphate + H2O -> Dihydroneopterin + Phosphate | cytosol | 3.6.1.- | KRK72357_1 | -
DHNPA2r: Dihydroneopterin aldolase reversible | Dihydroneopterin <-> 6-hydroxymethyl dihydropterin + Glycolaldehyde | cytosol | 4.1.2.25 | - | -
HPPK2: 6-hydroxymethyl-dihydropterin pyrophosphokinase | 6-hydroxymethyl dihydropterin + ATP -> 6-hydroxymethyl-dihydropterin pyrophosphate + AMP + H+ | cytosol | 2.7.6.3 | KRK72437_1 | -
GTPDPK: GTP diphosphokinase | ATP + GTP -> AMP + Guanosine 3'-diphosphate 5'-triphosphate + H+ | cytosol | 2.7.6.5 | KRK71599_1 or KRK72081_1 | -
GDPTPDP: Guanosine 3'-diphosphate 5'-triphosphate 3'-diphosphatase | Guanosine 3'-diphosphate 5'-triphosphate + H2O -> GTP + Diphosphate | cytosol | 3.1.7.2 | - | -
HETZK: Hydroxyethylthiazole kinase | 4-Methyl-5-(2-hydroxyethyl)-thiazole + ATP -> 4-Methyl-5-(2-phosphoethyl)-thiazole + ADP + H+ | cytosol | 2.7.1.50 | KRK70159_1 | -
TMPPP: Thiamine-phosphate diphosphorylase | 2-Methyl-4-amino-5-hydroxymethylpyrimidine diphosphate + 4-Methyl-5-(2-phosphoethyl)-thiazole + H+ -> Diphosphate + Thiamin monophosphate | cytosol | 2.5.1.3 | KRK70157_1 or KRK71509_1 | -
TMPK: Thiamine-phosphate kinase | ATP + Thiamin monophosphate -> ADP + Thiamine diphosphate | cytosol | 2.7.4.16 | - | -
HMPK1: Hydroxymethylpyrimidine kinase (ATP) | 4-Amino-5-hydroxymethyl-2-methylpyrimidine + ATP -> 4-Amino-2-methyl-5-phosphomethylpyrimidine + ADP + H+ | cytosol | 2.7.1.49 | KRK70158_1 or KRK71509_1 | -
PMPK: Phosphomethylpyrimidine kinase | 4-Amino-2-methyl-5-phosphomethylpyrimidine + ATP -> 2-Methyl-4-amino-5-hydroxymethylpyrimidine diphosphate + ADP | cytosol | 2.7.4.7 | KRK70158_1 or KRK71509_1 | -
2MAHMP: 2-Methyl-4-amino-5-hydroxymethylpyrimidine diphosphatase | 2-Methyl-4-amino-5-hydroxymethylpyrimidine diphosphate + H2O -> 4-Amino-2-methyl-5-phosphomethylpyrimidine + H+ + Phosphate | cytosol | - | KRK70687_1 | -
IPDDI: Isopentenyl-diphosphate D-isomerase | Isopentenyl diphosphate <-> Dimethylallyl diphosphate | cytosol | 5.3.3.2 | KRK72242_1 | -
DMATT: Dimethylallyltranstransferase | Dimethylallyl diphosphate + Isopentenyl diphosphate -> Geranyl diphosphate + Diphosphate | cytosol | 2.5.1.1 | KRK72014_1 | -
GRTT: Geranyltranstransferase | Geranyl diphosphate + Isopentenyl diphosphate -> Farnesyl diphosphate + Diphosphate | cytosol | 2.5.1.10 | KRK72014_1 | -
OCTDPS: Octaprenyl pyrophosphate synthase | Farnesyl diphosphate + 5 Isopentenyl diphosphate -> All-trans-Octaprenyl diphosphate + 5 Diphosphate | cytosol | 2.5.1.90 | - | -
DHNAOT4: 1,4-dihydroxy-2-naphthoate octaprenyltransferase | 1,4-Dihydroxy-2-naphthoate + H+ + All-trans-Octaprenyl diphosphate -> 2-Demethylmenaquinol 8 + CO2 + Diphosphate | cytosol | 2.5.1.74 | - | -
AMMQLT8: S-adenosylmethione:2-demthylmenaquinole methyltransferase (menaquinone 8) | 2-Demethylmenaquinol 8 + S-Adenosyl-L-methionine -> S-Adenosyl-L-homocysteine + H+ + Menaquinol 8 | cytosol | 2.1.1.163 | - | -
NADDP: NAD diphosphatase | H2O + Nicotinamide adenine dinucleotide -> AMP + 2 H+ + NMN | cytosol | 3.6.1.9 | KRK70606_1 | -
NMNAT: Nicotinamide-nucleotide adenylyltransferase | ATP + H+ + NMN -> Nicotinamide adenine dinucleotide + Diphosphate | cytosol | 2.7.7.18 | KRK71549_1 | -
NADK: NAD kinase | ATP + Nicotinamide adenine dinucleotide -> ADP + H+ + Nicotinamide adenine dinucleotide phosphate | cytosol | 2.7.1.23 | KRK71598_1 | -
NADS1: NAD synthase (nh3) | ATP + Deamino-NAD+ + Ammonium -> AMP + H+ + Nicotinamide adenine dinucleotide + Diphosphate | cytosol | 6.3.1.5 | KRK70624_1 | -
NNAM: Nicotinamidase | H2O + Nicotinamide -> Nicotinate + Ammonium | cytosol | 3.5.1.19 | KRK69934_1 or KRK70806_1 or KRK70811_1 | -
NPHS: Naphthoate synthase | O-Succinylbenzoyl-CoA -> Coenzyme A + 1,4-Dihydroxy-2-naphthoate | cytosol | 4.1.3.36 | - | -
PNTK: Pantothenate kinase | ATP + (R)-Pantothenate -> D-4'-Phosphopantothenate + ADP + H+ | cytosol | 2.7.1.33 | KRK71371_1 or KRK71532_1 | -
PPCDC: Phosphopantothenoylcysteine decarboxylase | N-((R)-4-Phosphopantothenoyl)-L-cysteine + H+ -> CO2 + Pantetheine 4'-phosphate | cytosol | 4.1.1.36 | KRK72022_1 | -
PTPATi: Pantetheine-phosphate adenylyltransferase | ATP + H+ + Pantetheine 4'-phosphate -> Dephospho-CoA + Diphosphate | cytosol | 2.7.7.3 | KRK72409_1 | -
DPCOAK: Dephospho-CoA kinase | ATP + Dephospho-CoA -> ADP + Coenzyme A + H+ | cytosol | 2.7.1.24 | KRK71562_1 | -
PYDXK: Pyridoxal kinase | ATP + Pyridoxal -> ADP + H+ + Pyridoxal 5'-phosphate | cytosol | 2.7.1.35 | - | -
ALATA_D2: D-alanine transaminase | D-Alanine + Pyridoxal 5'-phosphate -> Pyridoxamine 5'-phosphate + Pyruvate | cytosol | - | KRK69519_1 | -
HYPOE: Hypothetical enyme | H2O + Pyridoxamine 5'-phosphate -> Phosphate + Pyridoxamine | cytosol | 3.1.3.74 | KRK70225_1 | -
PYAM5PO: Pyridoxamine 5'-phosphate oxidase | H2O + O2 + Pyridoxamine 5'-phosphate -> Hydrogen peroxide + Ammonium + Pyridoxal 5'-phosphate | cytosol | 1.4.3.5 | - | -
ALATA_L2: Alanine transaminase | L-Alanine + Pyridoxal 5'-phosphate -> Pyridoxamine 5'-phosphate + Pyruvate | cytosol | - | KRK69519_1 | -
RBFK: Riboflavin kinase | ATP + Riboflavin -> ADP + FMN + H+ | cytosol | 2.7.1.26 | KRK71403_1 or KRK72188_1 | -
FMNAT: FMN adenylyltransferase | ATP + FMN + H+ -> Flavin adenine dinucleotide oxidized + Diphosphate | cytosol | 2.7.7.2 | KRK71403_1 | -
CHRPL: Chorismate pyruvate lyase | Chorismate -> 4-Hydroxybenzoate + Pyruvate | cytosol | 4.1.3.40 | - | -
FESD1s: Iron-sulfur cluster damage (peroxide, spontaneous) | 2 [4Fe-4S] iron-sulfur cluster + 2 H+ + Hydrogen peroxide -> 2 [3Fe-4S] damaged iron-sulfur cluster + 2 Fe3+ + 2 H2O | cytosol | - | none (spontaneous) | -
FESR: Iron-sulfur cluster repair | [3Fe-4S] damaged iron-sulfur cluster + Fe2+ -> [4Fe-4S] iron-sulfur cluster | cytosol | - | - | -
PDXPP: Pyridoxine 5-phosphate phosphatase | H2O + Pyridoxine 5'-phosphate -> Phosphate + Pyridoxine | cytosol | 3.1.3.74 | KRK70225_1 or KRK71502_1 | -
PYDXNK: Pyridoxine kinase | ATP + Pyridoxine -> ADP + H+ + Pyridoxine 5'-phosphate | cytosol | 2.7.1.35 | - | -